A KEGG organism pathway
Organism: Pseudomonas sp. KU43P (Prokaryotes > Bacteria > other Gammaproteobacteria > Pseudomonas)
Derived from the reference map by orthology, which does not show that the pathway is active here.
Only part of this genome's gene assignments is listed here. (part 3 of 6)

Reaction sequence 32:
3) 3'-Phosphoadenylyl sulfate <=> Sulfite. Thioredoxin + 3'-Phosphoadenylyl sulfate <=> Thioredoxin disulfide + Sulfite + Adenosine 3',5'-bisphosphate (R02021, EC 1.8.4.8). Catalysed by phosphoadenosine phosphosulfate reductase: cysH (KU43P_36030).
4) Sulfite <=> Hydrogen sulfide. Hydrogen sulfide + 3 NADP+ + 3 H2O <=> Sulfite + 3 NADPH + 3 H+ (R00858, EC 1.8.1.2). Catalysed by sulfite reductase (NADPH) flavoprotein alpha-component: KU43P_09280.

Reaction sequence 33:
1) Glycine + Lipoylprotein <=> [Protein]-S8-aminomethyldihydrolipoyllysine + CO2 (R03425, EC 1.4.4.2). Catalysed by glycine cleavage system P protein (glycine dehydrogenase): gcvP2 (KU43P_01880), gcvP (KU43P_10180).
2) [Protein]-S8-aminomethyldihydrolipoyllysine + Tetrahydrofolate <=> Dihydrolipoylprotein + 5,10-Methylenetetrahydrofolate + Ammonia (R04125, EC 2.1.2.10). Catalysed by glycine cleavage system T protein (aminomethyltransferase): gcvT (KU43P_01850), gcvT-2 (KU43P_10160).
3) Dihydrolipoylprotein <=> Lipoylprotein. Dihydrolipoylprotein + NAD+ <=> Lipoylprotein + NADH + H+ (R03815, EC 1.8.1.4). Catalysed by dihydrolipoyl dehydrogenase: lpdV, lpdA.
4) From the substrate of step 2: Glycine + Tetrahydrofolate <=> Ammonia + 5,10-Methylenetetrahydrofolate. Glycine + Tetrahydrofolate + NAD+ <=> 5,10-Methylenetetrahydrofolate + Ammonia + CO2 + NADH + H+ (R01221, EC 1.4.1.27). Catalysed by glycine cleavage system P protein (glycine dehydrogenase): gcvP2, gcvP; dihydrolipoyl dehydrogenase: lpdV, lpdA; glycine cleavage system T protein (aminomethyltransferase): gcvT, gcvT-2; glycine cleavage system H protein: gcvH2 (KU43P_01860), gcvH (KU43P_10190).

Reaction sequence 34:
1) Catechol <=> cis,cis-Muconate. Catechol + Oxygen <=> cis,cis-Muconate (R00817, EC 1.13.11.1). Catalysed by catechol 1,2-dioxygenase: catA_1 (KU43P_20610), catA_2 (KU43P_26640).
2) cis,cis-Muconate <=> (S)-5-Oxo-2,5-dihydrofuran-2-acetate (R06989, EC 5.5.1.1). Catalysed by muconate cycloisomerase: catB_1 (KU43P_20590), catB_2 (KU43P_26660).
3) (S)-5-Oxo-2,5-dihydrofuran-2-acetate <=> 2-Oxo-2,3-dihydrofuran-5-acetate (R06990, EC 5.3.3.4). Catalysed by muconolactone D-isomerase: catC_1 (KU43P_20600), catC_2 (KU43P_26650).
4) 2-Oxo-2,3-dihydrofuran-5-acetate <=> 3-Oxoadipate. 2-Oxo-2,3-dihydrofuran-5-acetate + H2O <=> 3-Oxoadipate (R02991, EC 3.1.1.24). Catalysed by 3-oxoadipate enol-lactonase: pcaD_2 (KU43P_43240).

Reaction sequence 35:
1) 3-Methyl-2-oxobutanoic acid + Acetyl-CoA <=> alpha-Isopropylmalate. alpha-Isopropylmalate + CoA <=> Acetyl-CoA + 3-Methyl-2-oxobutanoic acid + H2O (R01213, EC 2.3.3.13). Catalysed by 2-isopropylmalate synthase: leuA (KU43P_10510).
2) alpha-Isopropylmalate => (2R,3S)-3-Isopropylmalate. alpha-Isopropylmalate <=> 2-Isopropylmaleate + H2O (R03968, EC 4.2.1.33). Catalysed by 3-isopropylmalate/(R)-2-methylmalate dehydratase large subunit: leuC (KU43P_38270); 3-isopropylmalate/(R)-2-methylmalate dehydratase small subunit: leuD (KU43P_38260). Then: (2R,3S)-3-Isopropylmalate <=> 2-Isopropylmaleate + H2O (R04001, EC 4.2.1.33). Catalysed by 3-isopropylmalate/(R)-2-methylmalate dehydratase large subunit: leuC; 3-isopropylmalate/(R)-2-methylmalate dehydratase small subunit: leuD.
3) (2R,3S)-3-Isopropylmalate <=> 4-Methyl-2-oxopentanoate. (2R,3S)-3-Isopropylmalate + NAD+ <=> (2S)-2-Isopropyl-3-oxosuccinate + NADH + H+ (R04426, EC 1.1.1.85). Catalysed by 3-isopropylmalate dehydrogenase: leuB (KU43P_38240). Then: 4-Methyl-2-oxopentanoate + CO2 <=> (2S)-2-Isopropyl-3-oxosuccinate (R01652). Non-enzymatic.

Reaction sequence 36 (genes listed for only part of it):
1) L-Arginine <=> N2-Succinyl-L-arginine. Reaction R00832.
2) N2-Succinyl-L-arginine <=> N2-Succinyl-L-ornithine. N2-Succinyl-L-arginine + 2 H2O <=> N2-Succinyl-L-ornithine + CO2 + 2 Ammonia (R04189, EC 3.5.3.23). Catalysed by succinylarginine dihydrolase: astB (KU43P_14950).
3) N2-Succinyl-L-ornithine <=> N-Succinyl-L-glutamate 5-semialdehyde. N2-Succinyl-L-ornithine + 2-Oxoglutarate <=> N-Succinyl-L-glutamate 5-semialdehyde + L-Glutamate (R04217, EC 2.6.1.81). Catalysed by succinylornithine aminotransferase: argD1 (KU43P_14910).
4) N-Succinyl-L-glutamate 5-semialdehyde <=> N-Succinyl-L-glutamate. N-Succinyl-L-glutamate 5-semialdehyde + NAD+ + H2O <=> N-Succinyl-L-glutamate + NADH + H+ (R05049, EC 1.2.1.71). Catalysed by succinylglutamic semialdehyde dehydrogenase: astD (KU43P_14940).
5) N-Succinyl-L-glutamate <=> L-Glutamate. N-Succinyl-L-glutamate + H2O <=> L-Glutamate + Succinate (R00411, EC 3.5.1.96). Catalysed by succinylglutamate desuccinylase: astE (KU43P_14970).

Reaction sequence 37:
1) Octanoyl-[acp] <=> [Lipoyl-carrier protein E2]-N6-octanoyl-L-lysine. Octanoyl-[acp] + Lipoyl-carrier protein E2 <=> [Lipoyl-carrier protein E2]-N6-octanoyl-L-lysine + Acyl-carrier protein (R12427, EC 2.3.1.181). Catalysed by lipoyl(octanoyl) transferase: lipB (KU43P_47180).
2) [Lipoyl-carrier protein E2]-N6-octanoyl-L-lysine <=> Enzyme N6-(dihydrolipoyl)lysine. [Lipoyl-carrier protein E2]-N6-octanoyl-L-lysine + [Fe-S] cluster scaffold protein carrying a [4Fe-4S]2+ cluster + 2 S-Adenosyl-L-methionine + 2 Reduced [2Fe-2S] ferredoxin + 8 H+ <=> Enzyme N6-(dihydrolipoyl)lysine + [Fe-S] cluster scaffold protein + 2 Hydrogen sulfide + 4 Fe2+ + 2 L-Methionine + 2 5'-Deoxyadenosine + 2 Oxidized [2Fe-2S] ferredoxin (R12423, EC 2.8.1.8). Catalysed by lipoyl synthase: lipA (KU43P_47170).
3) From the substrate of step 1: Octanoyl-[acp] <=> [Glycine cleavage system H]-N6-octanoyl-L-lysine. Octanoyl-[acp] + Glycine cleavage system H <=> [Glycine cleavage system H]-N6-octanoyl-L-lysine + Acyl-carrier protein (R12428, EC 2.3.1.181). Catalysed by lipoyl(octanoyl) transferase: lipB.
4) [Glycine cleavage system H]-N6-octanoyl-L-lysine <=> Dihydrolipoylprotein. [Glycine cleavage system H]-N6-octanoyl-L-lysine + [Fe-S] cluster scaffold protein carrying a [4Fe-4S]2+ cluster + 2 S-Adenosyl-L-methionine + 2 Reduced [2Fe-2S] ferredoxin + 8 H+ <=> Dihydrolipoylprotein + [Fe-S] cluster scaffold protein + 2 Hydrogen sulfide + 4 Fe2+ + 2 L-Methionine + 2 5'-Deoxyadenosine + 2 Oxidized [2Fe-2S] ferredoxin (R12424, EC 2.8.1.8). Catalysed by lipoyl synthase: lipA.

Reaction sequence 38 (genes listed for only part of it):
1) UDP-N-acetyl-alpha-D-glucosamine <=> UDP-N-acetyl-2-amino-2-deoxy-D-glucuronate. UDP-N-acetyl-alpha-D-glucosamine + 2 NAD+ + H2O <=> UDP-N-acetyl-2-amino-2-deoxy-D-glucuronate + 2 NADH + 2 H+ (R00421, EC 1.1.1.136). Catalysed by UDP-N-acetyl-D-glucosamine dehydrogenase: wbpA (KU43P_39610).
2) UDP-N-acetyl-2-amino-2-deoxy-D-glucuronate <=> UDP-2-acetamido-2-deoxy-alpha-D-ribo-hex-3-uluronate. UDP-N-acetyl-2-amino-2-deoxy-D-glucuronate + NAD+ <=> UDP-2-acetamido-2-deoxy-alpha-D-ribo-hex-3-uluronate + NADH + H+ (R10140, EC 1.1.1.335). Catalysed by UDP-N-acetyl-2-amino-2-deoxyglucuronate dehydrogenase: wbpB (KU43P_39600).
3) UDP-2-acetamido-2-deoxy-alpha-D-ribo-hex-3-uluronate <=> UDP-2-acetamido-3-amino-2,3-dideoxy-alpha-D-glucuronate. UDP-2-acetamido-2-deoxy-alpha-D-ribo-hex-3-uluronate + L-Glutamate <=> UDP-2-acetamido-3-amino-2,3-dideoxy-alpha-D-glucuronate + 2-Oxoglutarate (R10141, EC 2.6.1.98). Catalysed by UDP-2-acetamido-2-deoxy-ribo-hexuluronate aminotransferase: wbpE (KU43P_39570).
4) UDP-2-acetamido-3-amino-2,3-dideoxy-alpha-D-glucuronate <=> UDP-2,3-diacetamido-2,3-dideoxy-alpha-D-glucuronate. Reaction R10100.
5) UDP-2,3-diacetamido-2,3-dideoxy-alpha-D-glucuronate <=> UDP-2,3-diacetamido-2,3-dideoxy-alpha-D-mannuronate (R09600, EC 5.1.3.23). Catalysed by UDP-GlcNAc3NAcA epimerase: wbpI (KU43P_39500).

Reaction sequence 39:
1) 3-Phospho-D-glycerate <=> 3-Phosphonooxypyruvate. 3-Phospho-D-glycerate + NAD+ <=> 3-Phosphonooxypyruvate + NADH + H+ (R01513, EC 1.1.1.95). Catalysed by D-3-phosphoglycerate dehydrogenase / 2-oxoglutarate reductase: KU43P_02290.
2) 3-Phosphonooxypyruvate <=> O-Phospho-L-serine. O-Phospho-L-serine + 2-Oxoglutarate <=> 3-Phosphonooxypyruvate + L-Glutamate (R04173, EC 2.6.1.52). Catalysed by phosphoserine aminotransferase: serC.
3) O-Phospho-L-serine <=> L-Serine. O-Phospho-L-serine + H2O <=> L-Serine + Orthophosphate (R00582, EC 3.1.3.3). Catalysed by phosphoserine phosphatase: KU43P_04990.

Reaction sequence 40 (genes listed for only part of it):
1) D-Ribulose 5-phosphate <=> D-Arabinose 5-phosphate. Reaction R01530.
2) D-Arabinose 5-phosphate <=> 3-Deoxy-D-manno-octulosonate 8-phosphate. 3-Deoxy-D-manno-octulosonate 8-phosphate + Orthophosphate <=> Phosphoenolpyruvate + D-Arabinose 5-phosphate + H2O (R03254, EC 2.5.1.55). Catalysed by 2-dehydro-3-deoxyphosphooctonate aldolase (KDO 8-P synthase): kdsA (KU43P_39370).
3) 3-Deoxy-D-manno-octulosonate 8-phosphate <=> 3-Deoxy-D-manno-octulosonate. 3-Deoxy-D-manno-octulosonate 8-phosphate + H2O <=> 3-Deoxy-D-manno-octulosonate + Orthophosphate (R03350, EC 3.1.3.45). Catalysed by 3-deoxy-D-manno-octulosonate 8-phosphate phosphatase (KDO 8-P phosphatase): KU43P_09880.
4) 3-Deoxy-D-manno-octulosonate <=> CMP-3-deoxy-D-manno-octulosonate. CTP + 3-Deoxy-D-manno-octulosonate <=> Diphosphate + CMP-3-deoxy-D-manno-octulosonate (R03351, EC 2.7.7.38). Catalysed by 3-deoxy-manno-octulosonate cytidylyltransferase (CMP-KDO synthetase): kdsB (KU43P_38650).

Reaction sequence 41 (genes listed for only part of it):
1) Pantothenate <=> D-4'-Phosphopantothenate. ATP + Pantothenate <=> ADP + D-4'-Phosphopantothenate (R03018, EC 2.7.1.33). Catalysed by type III pantothenate kinase: coaX (KU43P_48470).
2) D-4'-Phosphopantothenate <=> (R)-4'-Phosphopantothenoyl-L-cysteine. Reaction R04230 or R04231.
3) (R)-4'-Phosphopantothenoyl-L-cysteine <=> Pantetheine 4'-phosphate. Reaction R03269.
4) Pantetheine 4'-phosphate <=> Dephospho-CoA. ATP + Pantetheine 4'-phosphate <=> Diphosphate + Dephospho-CoA (R03035, EC 2.7.7.3). Catalysed by pantetheine-phosphate adenylyltransferase: coaD (KU43P_02620).
5) Dephospho-CoA <=> CoA. ATP + Dephospho-CoA <=> ADP + CoA (R00130, EC 2.7.1.24). Catalysed by dephospho-CoA kinase: coaE (KU43P_06740).

Reaction sequence 42:
1) Nitrate <=> Nitrite. Nitrite + Acceptor + H2O <=> Nitrate + Reduced acceptor (R00798, EC 1.7.99.-). Catalysed by nitrate reductase (cytochrome): napA (KU43P_29520); nitrate reductase (cytochrome), electron transfer subunit: napB (KU43P_29530). Alternatively: 2 Ferrocytochrome + Nitrate <=> 2 Ferricytochrome + Nitrite + H2O (R03071, EC 1.9.6.1). Catalysed by nitrate reductase (cytochrome): napA.
2) Nitrite <=> Ammonia. Ammonia + 3 NAD+ + 2 H2O <=> Nitrite + 3 NADH + 3 H+ (R00787, EC 1.7.1.15). Catalysed by nitrite reductase (NADH) large subunit: nirB (KU43P_40390).

Reaction sequence 43:
1) Carbamoyl phosphate + L-Ornithine <=> L-Citrulline. Carbamoyl phosphate + L-Ornithine <=> Orthophosphate + L-Citrulline (R01398, EC 2.1.3.3). Catalysed by ornithine carbamoyltransferase: arcB_1 (KU43P_10260), argF (KU43P_42230).
2) L-Citrulline + L-Aspartate <=> N-(L-Arginino)succinate. ATP + L-Citrulline + L-Aspartate <=> AMP + Diphosphate + N-(L-Arginino)succinate (R01954, EC 6.3.4.5). Catalysed by argininosuccinate synthase: argG (KU43P_42140).
3) N-(L-Arginino)succinate <=> L-Arginine + Fumarate. N-(L-Arginino)succinate <=> Fumarate + L-Arginine (R01086, EC 4.3.2.1). Catalysed by argininosuccinate lyase: argH (KU43P_51050).

Reaction sequence 44 (genes listed for only part of it):
1) D-Glucose 1-phosphate <=> dTDP-glucose. dTTP + D-Glucose 1-phosphate <=> Diphosphate + dTDP-glucose (R02328, EC 2.7.7.24). Catalysed by glucose-1-phosphate thymidylyltransferase: rmlA (KU43P_39410).
2) dTDP-glucose <=> dTDP-4-oxo-6-deoxy-D-glucose. dTDP-glucose <=> dTDP-4-oxo-6-deoxy-D-glucose + H2O (R06513, EC 4.2.1.46). Catalysed by dTDP-glucose 4,6-dehydratase: rmlB (KU43P_39420).
3) dTDP-4-oxo-6-deoxy-D-glucose <=> dTDP-4-dehydro-beta-L-rhamnose (R06514, EC 5.1.3.13). Catalysed by dTDP-4-dehydrorhamnose 3,5-epimerase: rfbC-2 (KU43P_50190).
4) dTDP-4-dehydro-beta-L-rhamnose <=> dTDP-L-rhamnose. Reaction R02777.

Reaction sequence 45 (genes listed for only part of it):
1) IMP <=> N6-(1,2-Dicarboxyethyl)-AMP. GTP + IMP + L-Aspartate <=> GDP + Orthophosphate + N6-(1,2-Dicarboxyethyl)-AMP (R01135, EC 6.3.4.4). Catalysed by adenylosuccinate synthase: purA (KU43P_05210).
2) N6-(1,2-Dicarboxyethyl)-AMP <=> AMP. Reaction R01083.
3) AMP => ADP. Reaction R00127 or R00333.
4) ADP <=> ATP. ATP + NDP <=> ADP + Nucleoside triphosphate (R00331, EC 2.7.4.6). Catalysed by nucleoside-diphosphate kinase: ndk.

Reaction sequence 46:
1) L-Glutamate <=> gamma-L-Glutamyl-L-cysteine. ATP + L-Glutamate + L-Cysteine <=> ADP + Orthophosphate + gamma-L-Glutamyl-L-cysteine (R00894, EC 6.3.2.2). Catalysed by glutamate---cysteine ligase: gshA (KU43P_50420).
2) gamma-L-Glutamyl-L-cysteine <=> Glutathione. ATP + gamma-L-Glutamyl-L-cysteine + Glycine <=> ADP + Orthophosphate + Glutathione (R00497, EC 6.3.2.3). Catalysed by glutathione synthase: gshB (KU43P_04130).

Reaction sequence 47 (genes listed for only part of it):
1) beta-D-Glucose 6-phosphate <=> D-Glucono-1,5-lactone 6-phosphate. beta-D-Glucose 6-phosphate + NADP+ <=> D-Glucono-1,5-lactone 6-phosphate + NADPH + H+ (R02736, EC 1.1.1.363, 1.1.1.49). Catalysed by glucose-6-phosphate 1-dehydrogenase: zwf_1 (KU43P_10480), zwf_2 (KU43P_35300), zwf_3 (KU43P_52310).
2) D-Glucono-1,5-lactone 6-phosphate <=> 6-Phospho-D-gluconate. Reaction R02035.
3) 6-Phospho-D-gluconate <=> 2-Dehydro-3-deoxy-6-phospho-D-gluconate. Reaction R02036.
4) 2-Dehydro-3-deoxy-6-phospho-D-gluconate <=> D-Glyceraldehyde 3-phosphate + Pyruvate (R05605, EC 4.1.2.14). Catalysed by 2-dehydro-3-deoxyphosphogluconate aldolase / (4S)-4-hydroxy-2-oxoglutarate aldolase: eda-1 (KU43P_10500).

Reaction sequence 48 (genes listed for only part of it):
1) L-Glutamate <=> L-Glutamyl 5-phosphate. ATP + L-Glutamate <=> ADP + L-Glutamyl 5-phosphate (R00239, EC 2.7.2.11). Catalysed by glutamate 5-kinase: proB (KU43P_07500).
2) L-Glutamyl 5-phosphate <=> L-Glutamate 5-semialdehyde. L-Glutamate 5-semialdehyde + Orthophosphate + NADP+ <=> L-Glutamyl 5-phosphate + NADPH + H+ (R03313, EC 1.2.1.41). Catalysed by glutamate-5-semialdehyde dehydrogenase: proA (KU43P_47280).
3) L-Glutamate 5-semialdehyde <=> (S)-1-Pyrroline-5-carboxylate. L-Glutamate 5-semialdehyde <=> (S)-1-Pyrroline-5-carboxylate + H2O (R03314). Non-enzymatic.
4) (S)-1-Pyrroline-5-carboxylate <=> L-Proline. Reaction R01251.

Reaction sequence 49 (genes listed for only part of it):
1) alpha-D-Glucose <=> alpha-D-Glucose 6-phosphate. ATP + alpha-D-Glucose <=> ADP + alpha-D-Glucose 6-phosphate (R01786, EC 2.7.1.2). Catalysed by glucokinase: glk (KU43P_10370).
2) alpha-D-Glucose 6-phosphate <=> D-Glucose 1-phosphate. Reaction R00959.
3) D-Glucose 1-phosphate <=> UDP-glucose. UTP + D-Glucose 1-phosphate <=> Diphosphate + UDP-glucose (R00289, EC 2.7.7.9). Catalysed by UTP--glucose-1-phosphate uridylyltransferase: galU (KU43P_33360).

Reaction sequence 50 (genes listed for only part of it):
1) D-Fructose 6-phosphate <=> D-Mannose 6-phosphate. D-Mannose 6-phosphate <=> D-Fructose 6-phosphate (R00772, EC 5.3.1.8). Catalysed by mannose-1-phosphate guanylyltransferase / mannose-6-phosphate isomerase: KU43P_37270.
2) D-Mannose 6-phosphate <=> D-Mannose 1-phosphate. Reaction R01818.
3) D-Mannose 1-phosphate <=> GDP-mannose. GTP + D-Mannose 1-phosphate <=> Diphosphate + GDP-mannose (R00885, EC 2.7.7.13). Catalysed by mannose-1-phosphate guanylyltransferase / mannose-6-phosphate isomerase: KU43P_37270.

Reaction sequence 51 (genes listed for only part of it):
1) beta-D-Glucose 6-phosphate <=> D-Glucono-1,5-lactone 6-phosphate. Reaction R02736 (zwf_1, zwf_2, zwf_3), as in step 1 of reaction sequence 47. Alternatively: beta-D-Glucose 6-phosphate + NAD+ <=> D-Glucono-1,5-lactone 6-phosphate + NADH + H+ (R10907, EC 1.1.1.363). Catalysed by glucose-6-phosphate 1-dehydrogenase: zwf_1, zwf_2, zwf_3.
2) D-Glucono-1,5-lactone 6-phosphate <=> 6-Phospho-D-gluconate. Reaction R02035.
3) 6-Phospho-D-gluconate <=> D-Ribulose 5-phosphate. 6-Phospho-D-gluconate + NADP+ <=> D-Ribulose 5-phosphate + CO2 + NADPH + H+ (R01528, EC 1.1.1.44). Catalysed by 6-phosphogluconate dehydrogenase: gnd (KU43P_35310). Alternatively: 6-Phospho-D-gluconate + NAD+ <=> D-Ribulose 5-phosphate + CO2 + NADH + H+ (R10221, EC 1.1.1.343). Catalysed by 6-phosphogluconate dehydrogenase: gnd.
4) D-Ribulose 5-phosphate <=> D-Xylulose 5-phosphate. Reaction R01529 (rpe), as in step 4 of reaction sequence 28.
5) From the product of step 3: D-Ribulose 5-phosphate <=> D-Ribose 5-phosphate. Reaction R01056 (rpiA), as in step 5 of reaction sequence 28.
6) D-Ribose 5-phosphate + D-Xylulose 5-phosphate <=> Sedoheptulose 7-phosphate + D-Glyceraldehyde 3-phosphate. Reaction R01641 (tktA), as in step 3 of reaction sequence 28.
7) Sedoheptulose 7-phosphate + D-Glyceraldehyde 3-phosphate <=> D-Erythrose 4-phosphate + D-Fructose 6-phosphate. Reaction R08575 (tal), as in step 2 of reaction sequence 28.
8) D-Erythrose 4-phosphate + D-Xylulose 5-phosphate <=> D-Fructose 6-phosphate + D-Glyceraldehyde 3-phosphate. Reaction R01067 (tktA), as in step 1 of reaction sequence 28.
9) D-Fructose 6-phosphate <=> alpha-D-Glucose 6-phosphate. alpha-D-Glucose 6-phosphate <=> D-Fructose 6-phosphate (R13199, EC 5.3.1.9). Catalysed by glucose-6-phosphate isomerase: pgi (KU43P_46170).
10) alpha-D-Glucose 6-phosphate <=> beta-D-Glucose 6-phosphate (R02739, EC 5.3.1.9). Catalysed by glucose-6-phosphate isomerase: pgi.

Reaction sequence 52 (genes listed for only part of it):
1) GTP <=> Formamidopyrimidine nucleoside triphosphate. Reaction R00428 (folE, folE2), as in step 1 of reaction sequence 16.
2) Formamidopyrimidine nucleoside triphosphate <=> 2,5-Diaminopyrimidine nucleoside triphosphate. Reaction R05046 (folE, folE2), as in step 2 of reaction sequence 16.
3) 2,5-Diaminopyrimidine nucleoside triphosphate <=> 2,5-Diamino-6-(5'-triphosphoryl-3',4'-trihydroxy-2'-oxopentyl)-amino-4-oxopyrimidine. Reaction R05048 (folE, folE2), as in step 3 of reaction sequence 16.
4) 2,5-Diamino-6-(5'-triphosphoryl-3',4'-trihydroxy-2'-oxopentyl)-amino-4-oxopyrimidine <=> 7,8-Dihydroneopterin 3'-triphosphate. Reaction R04639 (folE, folE2), as in step 4 of reaction sequence 16.
5) 7,8-Dihydroneopterin 3'-triphosphate <=> Dihydroneopterin phosphate. Reaction R04638.
6) Dihydroneopterin phosphate <=> 7,8-Dihydroneopterin. Reaction R04621.
7) 7,8-Dihydroneopterin <=> 6-(Hydroxymethyl)-7,8-dihydropterin. Reaction R03504.
8) 6-(Hydroxymethyl)-7,8-dihydropterin <=> 6-Hydroxymethyl-7,8-dihydropterin diphosphate. ATP + 6-(Hydroxymethyl)-7,8-dihydropterin <=> AMP + 6-Hydroxymethyl-7,8-dihydropterin diphosphate (R03503, EC 2.7.6.3). Catalysed by 2-amino-4-hydroxy-6-hydroxymethyldihydropteridine diphosphokinase: folK-2 (KU43P_46140), KU43P_48910.
9) From the product of step 7: 6-(Hydroxymethyl)-7,8-dihydropterin <=> Dihydropteroate. 6-(Hydroxymethyl)-7,8-dihydropterin + 4-Aminobenzoate <=> Dihydropteroate + H2O (R03066, EC 2.5.1.15). Catalysed by dihydropteroate synthase: folP (KU43P_46340).
10) From the product of step 8: 6-Hydroxymethyl-7,8-dihydropterin diphosphate <=> Dihydropteroate. 6-Hydroxymethyl-7,8-dihydropterin diphosphate + 4-Aminobenzoate <=> Diphosphate + Dihydropteroate (R03067, EC 2.5.1.15). Catalysed by dihydropteroate synthase: folP.
11) Dihydropteroate <=> Dihydrofolate. ATP + Dihydropteroate + L-Glutamate <=> ADP + Orthophosphate + Dihydrofolate (R02237, EC 6.3.2.12, 6.3.2.17). Catalysed by dihydrofolate synthase / folylpolyglutamate synthase: folC (KU43P_38160).
12) Dihydrofolate <=> Tetrahydrofolate. Tetrahydrofolate + NAD+ <=> Dihydrofolate + NADH + H+ (R00936, EC 1.5.1.3). Catalysed by dihydrofolate reductase: KU43P_02530. Alternatively: Tetrahydrofolate + NADP+ <=> Dihydrofolate + NADPH + H+ (R00939, EC 1.5.1.3). Catalysed by dihydrofolate reductase: KU43P_02530.

Reaction sequence 53 (genes listed for only part of it):
1) Acetyl-CoA + Oxaloacetate <=> Citrate. Reaction R00351 (gltA, prpC), as in step 1 of reaction sequence 18.
2) Citrate <=> Isocitrate. Reaction R01325 (acnB, acnA), as in step 2 of reaction sequence 18. Then: Reaction R01900 (acnB, acnA), as in step 3 of reaction sequence 18. Alternatively: Citrate <=> Isocitrate (R01324, EC 4.2.1.3). Catalysed by aconitate hydratase 2 / 2-methylisocitrate dehydratase: acnB; aconitate hydratase A / 2-methylisocitrate dehydratase: acnA.
3) Isocitrate <=> 2-Oxoglutarate. Reaction R01899 then R00268 or R00267 or R00709.
4) 2-Oxoglutarate + Enzyme N6-(lipoyl)lysine => [Dihydrolipoyllysine-residue succinyltransferase] S-succinyldihydrolipoyllysine. 2-Oxoglutarate + Thiamin diphosphate <=> 3-Carboxy-1-hydroxypropyl-ThPP + CO2 (R00621, EC 1.2.4.2). Catalysed by 2-oxoglutarate dehydrogenase E1 component: sucA (KU43P_17370). Then: 3-Carboxy-1-hydroxypropyl-ThPP + Enzyme N6-(lipoyl)lysine <=> [Dihydrolipoyllysine-residue succinyltransferase] S-succinyldihydrolipoyllysine + Thiamin diphosphate (R03316, EC 1.2.4.2). Catalysed by 2-oxoglutarate dehydrogenase E1 component: sucA. Alternatively: 2-Oxoglutarate + Enzyme N6-(lipoyl)lysine <=> [Dihydrolipoyllysine-residue succinyltransferase] S-succinyldihydrolipoyllysine + CO2 (R01700, EC 1.2.4.2). Catalysed by 2-oxoglutarate dehydrogenase E1 component: sucA.
5) [Dihydrolipoyllysine-residue succinyltransferase] S-succinyldihydrolipoyllysine => Succinyl-CoA + Enzyme N6-(dihydrolipoyl)lysine. Reaction R02570.
6) Enzyme N6-(dihydrolipoyl)lysine <=> Enzyme N6-(lipoyl)lysine. Reaction R07618 (lpdV, lpdA), as in step 4 of reaction sequence 17.
7) Succinyl-CoA <=> Succinate. ATP + Succinate + CoA <=> ADP + Orthophosphate + Succinyl-CoA (R00405, EC 6.2.1.5). Catalysed by succinyl-CoA synthetase alpha subunit: sucD (KU43P_17410); succinyl-CoA synthetase beta subunit: sucC (KU43P_17400).
8) Succinate <=> Fumarate. Reaction R02164 (sdhA, sdhB, sdhC), as in step 6 of reaction sequence 13.
9) Fumarate <=> (S)-Malate. Reaction R01082 (fumC-2, fumC), as in step 7 of reaction sequence 13.
10) (S)-Malate <=> Oxaloacetate. Reaction R00342 (mdh), as in step 8 of reaction sequence 13. Alternatively: Reaction R00361 (mqo_1, mqo_2), as in step 8 of reaction sequence 13.

Reaction sequence 54 (genes listed for only part of it):
1) Acetyl-CoA <=> Pyruvate. Reaction R01196 or R10866.
2) Pyruvate <=> Phosphoenolpyruvate. ATP + Pyruvate + H2O <=> AMP + Phosphoenolpyruvate + Orthophosphate (R00199, EC 2.7.9.2). Catalysed by pyruvate, water dikinase: ppsA (KU43P_37690).
3) Phosphoenolpyruvate <=> Oxaloacetate. Orthophosphate + Oxaloacetate <=> H2O + Phosphoenolpyruvate + CO2 (R00345, EC 4.1.1.31). Catalysed by phosphoenolpyruvate carboxylase: ppc (KU43P_11220).
* Alternative to steps 2-3: Pyruvate <=> Oxaloacetate. ATP + Pyruvate + HCO3- <=> ADP + Orthophosphate + Oxaloacetate (R00344, EC 6.4.1.1). Catalysed by pyruvate carboxylase subunit B: oadA (KU43P_52260).
4) Oxaloacetate <=> (S)-Malate. Reaction R00342 (mdh), as in step 8 of reaction sequence 13.
5) (S)-Malate <=> Fumarate. Reaction R01082 (fumC-2, fumC), as in step 7 of reaction sequence 13.
6) Fumarate <=> Succinate. Reaction R02164 (sdhA, sdhB, sdhC), as in step 6 of reaction sequence 13.
7) Succinate <=> Succinyl-CoA. Reaction R00405 (sucD, sucC), as in step 7 of reaction sequence 53.
8) Succinyl-CoA <=> 2-Oxoglutarate. Reaction R01197.
9) 2-Oxoglutarate <=> Isocitrate. Reaction R00267.
10) Isocitrate <=> cis-Aconitate. Reaction R01900 (acnB, acnA), as in step 3 of reaction sequence 18.
11) cis-Aconitate <=> Citrate. Reaction R01325 (acnB, acnA), as in step 2 of reaction sequence 18.
12) Citrate <=> (3S)-Citryl-CoA. Reaction R01322.
13) (3S)-Citryl-CoA <=> Oxaloacetate + Acetyl-CoA. Reaction R00354.

Reaction sequence 55:
1) ADP <=> dADP. dADP + Thioredoxin disulfide + H2O <=> Thioredoxin + ADP (R02017, EC 1.17.4.1). Catalysed by ribonucleoside-diphosphate reductase alpha chain: nrdA.
2) dADP <=> dATP. ATP + dADP <=> ADP + dATP (R01137, EC 2.7.4.6). Catalysed by nucleoside-diphosphate kinase: ndk.
3) New starting compound: GDP <=> dGDP. dGDP + Thioredoxin disulfide + H2O <=> GDP + Thioredoxin (R02019, EC 1.17.4.1). Catalysed by ribonucleoside-diphosphate reductase alpha chain: nrdA.
4) dGDP <=> dGTP. ATP + dGDP <=> ADP + dGTP (R01857, EC 2.7.4.6). Catalysed by nucleoside-diphosphate kinase: ndk.
5) New starting compound: CDP <=> dCDP. dCDP + Thioredoxin disulfide + H2O <=> Thioredoxin + CDP (R02024, EC 1.17.4.1). Catalysed by ribonucleoside-diphosphate reductase alpha chain: nrdA.
6) dCDP <=> dCTP. ATP + dCDP <=> ADP + dCTP (R02326, EC 2.7.4.6). Catalysed by nucleoside-diphosphate kinase: ndk.
7) New starting compound: UDP <=> dUDP. Reaction R02018 (nrdA), as in step 1 of reaction sequence 20.
8) dUDP <=> dUTP. Reaction R02331 (ndk), as in step 2 of reaction sequence 20.

Reaction sequence 56 (genes listed for only part of it):
1) UDP-N-acetyl-alpha-D-glucosamine <=> UDP-3-O-(3-hydroxytetradecanoyl)-N-acetylglucosamine. (3R)-3-Hydroxytetradecanoyl-[acyl-carrier protein] + UDP-N-acetyl-alpha-D-glucosamine <=> Acyl-carrier protein + UDP-3-O-(3-hydroxytetradecanoyl)-N-acetylglucosamine (R04567, EC 2.3.1.129). Catalysed by UDP-N-acetylglucosamine acyltransferase: lpxA (KU43P_11670).
2) UDP-3-O-(3-hydroxytetradecanoyl)-N-acetylglucosamine <=> UDP-3-O-(3-hydroxytetradecanoyl)-D-glucosamine. UDP-3-O-(3-hydroxytetradecanoyl)-N-acetylglucosamine + H2O <=> UDP-3-O-(3-hydroxytetradecanoyl)-D-glucosamine + Acetate (R04587, EC 3.5.1.108). Catalysed by UDP-3-O-[3-hydroxymyristoyl] N-acetylglucosamine deacetylase: lpxC (KU43P_43960).
3) UDP-3-O-(3-hydroxytetradecanoyl)-D-glucosamine <=> UDP-2,3-bis(3-hydroxytetradecanoyl)glucosamine. UDP-3-O-(3-hydroxytetradecanoyl)-D-glucosamine + (3R)-3-Hydroxytetradecanoyl-[acyl-carrier protein] <=> UDP-2,3-bis(3-hydroxytetradecanoyl)glucosamine + Acyl-carrier protein (R04550, EC 2.3.1.191). Catalysed by UDP-3-O-[3-hydroxymyristoyl] glucosamine N-acyltransferase: lpxD (KU43P_11650).
4) UDP-2,3-bis(3-hydroxytetradecanoyl)glucosamine <=> Lipid X. UDP-2,3-bis(3-hydroxytetradecanoyl)glucosamine + H2O <=> UMP + Lipid X (R04549, EC 3.6.1.54). Catalysed by UDP-2,3-diacylglucosamine hydrolase: lpxH (KU43P_28430).
5) UDP-2,3-bis(3-hydroxytetradecanoyl)glucosamine + Lipid X <=> Lipid A disaccharide. UDP-2,3-bis(3-hydroxytetradecanoyl)glucosamine + Lipid X <=> UDP + Lipid A disaccharide (R04606, EC 2.4.1.182). Catalysed by lipid-A-disaccharide synthase: lpxB (KU43P_11680).
6) Lipid A disaccharide <=> 2,3,2'3'-Tetrakis(3-hydroxytetradecanoyl)-D-glucosaminyl-1,6-beta-D-glucosamine 1,4'-bisphosphate. ATP + Lipid A disaccharide <=> ADP + 2,3,2'3'-Tetrakis(3-hydroxytetradecanoyl)-D-glucosaminyl-1,6-beta-D-glucosamine 1,4'-bisphosphate (R04657, EC 2.7.1.130). Catalysed by tetraacyldisaccharide 4'-kinase: lpxK (KU43P_38670).
7) 2,3,2'3'-Tetrakis(3-hydroxytetradecanoyl)-D-glucosaminyl-1,6-beta-D-glucosamine 1,4'-bisphosphate <=> 3-Deoxy-D-manno-octulosonyl-lipid IV(A). 2,3,2'3'-Tetrakis(3-hydroxytetradecanoyl)-D-glucosaminyl-1,6-beta-D-glucosamine 1,4'-bisphosphate + CMP-3-deoxy-D-manno-octulosonate <=> 3-Deoxy-D-manno-octulosonyl-lipid IV(A) + CMP (R04658, EC 2.4.99.12). Catalysed by 3-deoxy-D-manno-octulosonic-acid transferase: kdtA (KU43P_04830).
8) 3-Deoxy-D-manno-octulosonyl-lipid IV(A) <=> KDO2-lipid IVA. 3-Deoxy-D-manno-octulosonyl-lipid IV(A) + CMP-3-deoxy-D-manno-octulosonate <=> KDO2-lipid IVA + CMP (R05074, EC 2.4.99.13). Catalysed by 3-deoxy-D-manno-octulosonic-acid transferase: kdtA.
9) KDO2-lipid IVA <=> Lauroyl-KDO2-lipid IV(A). Reaction R05146.
10) Lauroyl-KDO2-lipid IV(A) <=> KDO2-lipid A. Reaction R05075.

Reaction sequence 57 (genes listed for only part of it):
1) D-Glyceraldehyde 3-phosphate + Pyruvate <=> 1-Deoxy-D-xylulose 5-phosphate. Pyruvate + D-Glyceraldehyde 3-phosphate <=> 1-Deoxy-D-xylulose 5-phosphate + CO2 (R05636, EC 2.2.1.7). Catalysed by 1-deoxy-D-xylulose-5-phosphate synthase: dxs (KU43P_47580).
2) 1-Deoxy-D-xylulose 5-phosphate <=> 2-C-Methyl-D-erythritol 4-phosphate. 2-C-Methyl-D-erythritol 4-phosphate + NADP+ <=> 1-Deoxy-D-xylulose 5-phosphate + NADPH + H+ (R05688, EC 1.1.1.267). Catalysed by 1-deoxy-D-xylulose-5-phosphate reductoisomerase: dxr (KU43P_11610).
3) 2-C-Methyl-D-erythritol 4-phosphate <=> 4-(Cytidine 5'-diphospho)-2-C-methyl-D-erythritol. 2-C-Methyl-D-erythritol 4-phosphate + CTP <=> 4-(Cytidine 5'-diphospho)-2-C-methyl-D-erythritol + Diphosphate (R05633, EC 2.7.7.60). Catalysed by 2-C-methyl-D-erythritol 4-phosphate cytidylyltransferase: ispD (KU43P_11760).
4) 4-(Cytidine 5'-diphospho)-2-C-methyl-D-erythritol <=> 2-Phospho-4-(cytidine 5'-diphospho)-2-C-methyl-D-erythritol. 4-(Cytidine 5'-diphospho)-2-C-methyl-D-erythritol + ATP <=> 2-Phospho-4-(cytidine 5'-diphospho)-2-C-methyl-D-erythritol + ADP (R05634, EC 2.7.1.148). Catalysed by 4-diphosphocytidyl-2-C-methyl-D-erythritol kinase: ispE (KU43P_07880).
5) 2-Phospho-4-(cytidine 5'-diphospho)-2-C-methyl-D-erythritol <=> 2-C-Methyl-D-erythritol 2,4-cyclodiphosphate. 2-Phospho-4-(cytidine 5'-diphospho)-2-C-methyl-D-erythritol <=> 2-C-Methyl-D-erythritol 2,4-cyclodiphosphate + CMP (R05637, EC 4.6.1.12). Catalysed by 2-C-methyl-D-erythritol 2,4-cyclodiphosphate synthase: ispF (KU43P_11800).
6) 2-C-Methyl-D-erythritol 2,4-cyclodiphosphate <=> 1-Hydroxy-2-methyl-2-butenyl 4-diphosphate. 2-C-Methyl-D-erythritol 2,4-cyclodiphosphate + 2 Reduced ferredoxin <=> 1-Hydroxy-2-methyl-2-butenyl 4-diphosphate + H2O + 2 Oxidized ferredoxin (R08689, EC 1.17.7.1). Catalysed by (E)-4-hydroxy-3-methylbut-2-enyl-diphosphate synthase: ispG (KU43P_09200). Alternatively: 1-Hydroxy-2-methyl-2-butenyl 4-diphosphate + H2O + Oxidized flavodoxin <=> 2-C-Methyl-D-erythritol 2,4-cyclodiphosphate + Reduced flavodoxin (R10859, EC 1.17.7.3). Catalysed by (E)-4-hydroxy-3-methylbut-2-enyl-diphosphate synthase: ispG.
7) 1-Hydroxy-2-methyl-2-butenyl 4-diphosphate <=> Isopentenyl diphosphate. 1-Hydroxy-2-methyl-2-butenyl 4-diphosphate + 2 Reduced ferredoxin + 2 H+ <=> Isopentenyl diphosphate + 2 Oxidized ferredoxin + H2O (R05884, EC 1.17.7.4). Catalysed by 4-hydroxy-3-methylbut-2-en-1-yl diphosphate reductase: ispH (KU43P_06490).
8) Isopentenyl diphosphate <=> Dimethylallyl diphosphate. Reaction R01123.

Reaction sequence 58 (genes listed for only part of it):
1) Glycine <=> L-Serine. Reaction R00945 (glyA2_1, glyA2_2), as in step 4 of reaction sequence 21.
2) L-Serine <=> Hydroxypyruvate. Reaction R00588.
3) Hydroxypyruvate <=> D-Glycerate. D-Glycerate + NAD+ <=> Hydroxypyruvate + NADH + H+ (R01388, EC 1.1.1.29). Catalysed by glycerate dehydrogenase: hprA (KU43P_08230).
4) D-Glycerate <=> 2-Phospho-D-glycerate. D-Glycerate + ATP <=> 2-Phospho-D-glycerate + ADP (R08572, EC 2.7.1.165). Catalysed by glycerate 2-kinase: glxK (KU43P_26530); glycerate 2-kinase: KU43P_16250.
5) 2-Phospho-D-glycerate <=> Phosphoenolpyruvate. Reaction R00658 (eno), as in step 2 of reaction sequence 9.
6) Phosphoenolpyruvate <=> Oxaloacetate. Reaction R00345 (ppc), as in step 3 of reaction sequence 54.
7) Oxaloacetate <=> (S)-Malate. Reaction R00342 (mdh), as in step 8 of reaction sequence 13.
8) (S)-Malate <=> L-Malyl-CoA. Reaction R01256.
9) L-Malyl-CoA <=> Glyoxylate. Reaction R00473.
10) Glyoxylate <=> Glycine. Reaction R00588.

Reaction sequence 59:
1) L-Glutamine <=> Carbamoyl phosphate. 2 ATP + L-Glutamine + HCO3- + H2O <=> 2 ADP + Orthophosphate + L-Glutamate + Carbamoyl phosphate (R00575, EC 6.3.5.5). Catalysed by carbamoyl-phosphate synthase large subunit: KU43P_46400; carbamoyl-phosphate synthase small subunit: carA (KU43P_46410).
2) Carbamoyl phosphate <=> N-Carbamoyl-L-aspartate. Carbamoyl phosphate + L-Aspartate <=> Orthophosphate + N-Carbamoyl-L-aspartate (R01397, EC 2.1.3.2). Catalysed by aspartate carbamoyltransferase catalytic subunit: pyrB (KU43P_04080).
3) N-Carbamoyl-L-aspartate <=> (S)-Dihydroorotate. (S)-Dihydroorotate + H2O <=> N-Carbamoyl-L-aspartate (R01993, EC 3.5.2.3). Catalysed by dihydroorotase: pyrC_1 (KU43P_04070), pyrC_2 (KU43P_42160).
4) (S)-Dihydroorotate <=> Orotate. (S)-Dihydroorotate + Quinone <=> Orotate + Hydroquinone (R01868, EC 1.3.5.2). Catalysed by dihydroorotate dehydrogenase: pyrD (KU43P_37570).

This pathway is Metabolic pathways - Pseudomonas sp. KU43P.
KEGG pathway pskp01100
